One subsystem of AGORA2 Escherichia coli MP021552 12, a genome-scale metabolic model of Escherichia coli MP021552 12, version 2.01: 3 reactions and 2 genes.

1. 3-oxoadipyl-CoA thiolase, EC 2.3.1.174
   Coenzyme A + 3-Oxoadipyl-CoA -> Acetyl-CoA + Succinyl-CoA  (cytosol)

2. 1,2-dihydrodihydroxybenzoate dehydrogenase, EC 1.3.1.25
   cis-1,2-dihydroxycyclohexa-3,5-diene-1-carboxylate + Nicotinamide adenine dinucleotide -> Catechol + Carbon dioxide + proton + Nicotinamide adenine dinucleotide - reduced  (cytosol)
   Genes: WP_000347664.1

3. benzoylformate carboxy-lyase
   Benzoylformate + proton <-> Benzaldehyde + Carbon dioxide  (cytosol)
   Genes: ECMP02155212_RS15740

Subsystem: Benzoate degradation